A KEGG organism pathway
Organism: Staphylococcus aureus subsp. aureus TW20 (MRSA) (Prokaryotes > Bacteria > Bacilli > Staphylococcus)
The steps and any description are KEGG's general ones. This genome's genes are matched to them by orthology.

## Genes
- SATW20_r010: 16S ribosomal RNA [K01977]
- SATW20_r050: 16S ribosomal RNA [K01977]
- SATW20_r100: 16S ribosomal RNA [K01977]
- SATW20_r130: 16S ribosomal RNA [K01977]
- SATW20_r160: 16S ribosomal RNA [K01977]
- SATW20_r020: 23S ribosomal RNA [K01980]
- SATW20_r060: 23S ribosomal RNA [K01980]
- SATW20_r090: 23S ribosomal RNA [K01980]
- SATW20_r120: 23S ribosomal RNA [K01980]
- SATW20_r150: 23S ribosomal RNA [K01980]
- SATW20_r030: 5S ribosomal RNA [K01985]
- SATW20_r040: 5S ribosomal RNA [K01985]
- SATW20_r070: 5S ribosomal RNA [K01985]
- SATW20_r080: 5S ribosomal RNA [K01985]
- SATW20_r110: 5S ribosomal RNA [K01985]
- SATW20_r140: 5S ribosomal RNA [K01985]
- SATW20_14730: putative 30S ribosomal protein S1 [K02945]
- rpsB (SATW20_12500): 30S ribosomal protein S2 [K02967]
- rpsC (SATW20_23780): 30S ribosomal protein S3 [K02982]
- rpsD (SATW20_17100): 30S ribosomal protein S4 [K02986]
- rpsE (SATW20_23670): 30S ribosomal protein S5 [K02988]
- rpsF (SATW20_04330): 30S ribosomal protein S6 [K02990]
- rpsG (SATW20_06160): 30S ribosomal protein S7 [K02992]
- rpsH (SATW20_23700): 30S ribosomal protein S8 [K02994]
- rpsI (SATW20_23510): 30S ribosomal protein S9 [K02996]
- rpsJ (SATW20_23850): 30S ribosomal protein S10 [K02946]
- rpsK (SATW20_23590): 30S ribosomal protein S11 [K02948]
- rpsL (SATW20_06150): 30S ribosomal protein S12 [K02950]
- rpsM (SATW20_23600): 30S ribosomal protein S13 [K02952]
- SATW20_13380: 30S ribosomal protein S14 [K02954]
- rpsN (SATW20_23710): 30S ribosomal protein S14 [K02954]
- rpsO (SATW20_12670): 30S ribosomal protein S15 [K02956]
- rpsP (SATW20_12320): 30S ribosomal protein S16 [K02959]
- rpsQ (SATW20_23750): 30S ribosomal protein S17 [K02961]
- rpsR (SATW20_04350): 30S ribosomal protein S18 [K02963]
- rpsS (SATW20_23800): 30S ribosomal protein S19 [K02965]
- rpsT (SATW20_15810): putative 30S ribosomal protein S20 [K02968]
- rpsU (SATW20_15710): 30S ribosomal protein S21 [K02970]
- rplA (SATW20_06080): 50S ribosomal protein L1 [K02863]
- rplB (SATW20_23810): 50S ribosomal protein L2 [K02886]
- rplC (SATW20_23840): 50S ribosomal protein L3 [K02906]
- rplD (SATW20_23830): 50S ribosomal protein L4 [K02926]
- rplE (SATW20_23720): 50S ribosomal protein L5 [K02931]
- rplF (SATW20_23690): 50S ribosomal protein L6 [K02933]
- SATW20_06140: putative ribosomal protein [K07590]
- rplI (SATW20_00150): 50S ribosomal protein L9 [K02939]
- rplJ (SATW20_06090): 50S ribosomal protein L10 [K02864]
- rplK (SATW20_06070): 50S ribosomal protein L11 [K02867]
- rplL (SATW20_06100): 50S ribosomal protein L7/L12 [K02935]
- rplM (SATW20_23520): 50S ribosomal protein L13 [K02871]
- rplN (SATW20_23740): 50S ribosomal protein L14 [K02874]
- rplO (SATW20_23650): 50S ribosomal protein L15 [K02876]
- rplP (SATW20_23770): 50S ribosomal protein L16 [K02878]
- rplQ (SATW20_23570): 50S ribosomal protein L17 [K02879]
- rplR (SATW20_23680): 50S ribosomal protein L18 [K02881]
- rplS (SATW20_12350): 50S ribosomal protein L19 [K02884]
- rplT (SATW20_16690): 50S ribosomal protein L20 [K02887]
- rplU (SATW20_16410): 50S ribosomal protein L21 [K02888]
- rplV (SATW20_23790): 50S ribosomal protein L22 [K02890]
- rplW (SATW20_23820): 50S ribosomal protein L23 [K02892]
- rplX (SATW20_23730): 50S ribosomal protein L24 [K02895]
- rplY (SATW20_05690): putative 50S ribosomal protein L25 [K02897]
- rpmA (SATW20_16390): 50S ribosomal protein L27 [K02899]
- rpmB (SATW20_12180): 50S ribosomal protein L28 [K02902]
- rpmC (SATW20_23760): 50S ribosomal protein L29 [K02904]
- rpmD (SATW20_23660): 50S ribosomal protein L30 [K02907]
- rpmE (SATW20_22580): putative 50S ribosomal protein L31 [K02909]
- rpmF (SATW20_11220): 50S ribosomal protein L32 [K02911]
- rpmG3 (SATW20_06040): 50S ribosomal protein L33 type 3 [K02913]
- rpmG2 (SATW20_13370): 50S ribosomal protein L33 type 2 [K02913]
- rpmG1 (SATW20_15470): 50S ribosomal protein L33 type 1 [K02913]
- rpmH (SATW20_28520): 50S ribosomal protein L34 [K02914]
- rpmI (SATW20_16700): 50S ribosomal protein L35 [K02916]
- rpmJ (SATW20_23610): 50S ribosomal protein L36 [K02919]

Name of this pathway: Ribosome - Staphylococcus aureus subsp. aureus TW20 (MRSA)
KEGG pathway suw03010
Class: Genetic Information Processing > Translation
